iJN1462 (nk17111025-hub/ATCC23270-GEM): Cell Envelope Biosynthesis, O antigen Biosynthesis
Organism: Pseudomonas putida KT2440
10 reactions and 13 genes.
The model file names no subsystems; reactions are grouped by the subsystem or pathway that their identifiers have in BiGG, VMH, KEGG or MetaCyc, so a group may be only a fragment of its pathway.

- GDP D rhamnose + Undecaprenyl diphospho N acetyl glucosamine → GMP + Rhamnosyl alpha 1 3 N acetyl glucosamine undecaprenyl diphosphate in the cytosol. alpha D rhamnosyltransferase WbpZ Pseudomonas specific, encoded by wbpZ [PP_1802].
- 2 GDP D rhamnose + Rhamnosyl alpha 1 3 N acetyl glucosamine undecaprenyl diphosphate → 3n Rhamnosyl alfa 1 3 N acetyl glucosamine undecaprenyl diphosphate + 2 GMP in the cytosol. alpha D rhamnosyltransferase WbpY Pseudomonas specific, encoded by wbpY [PP_1801].
- UDP N acetyl D glucosamine → H2O + UDP 2 acetamido 2 6 dideoxy D xylo 4 hexulose in the cytosol. UDP D GlcNAc 4 6 dehydratase, encoded by wbpM [PP_1805].
- H + Nicotinamide adenine dinucleotide reduced + UDP 2 acetamido 2 6 dideoxy D xylo 4 hexulose → NAD+ + UDP 2 acetamido 2 deoxy D quinovose in the cytosol. UDP 2 acetamido 2 6 dideoxy D xylo 4 hexulose, encoded by wbpV [PP_1803].
- Undecaprenyl_phosphate + UDP 2 acetamido 2 deoxy D quinovose → UMP + Undecaprenyl diphospho 2 acetamido 2 deoxy D quinovose in the cytosol. UDP 2 acetamido 2 deoxy D quinovoseundecaprenylphosphate transferase, encoded by wbpL [PP_1804].
- ATP [cytosol] + H2O [cytosol] + Undecaprenyl diphospho 2 acetamido 2 deoxy D quinovose [cytosol] → ADP [cytosol] + H [cytosol] + Phosphate [cytosol] + Undecaprenyl diphospho 2 acetamido 2 deoxy D quinovose [periplasm]. O specific antigen B band Pputida transport via ABC system periplasm, encoded by PP_1778 and PP_1779.
- lipopolysaccharide core Pputida + Undecaprenyl diphospho 2 acetamido 2 deoxy D quinovose → H + Lipopolysacharide LPS from P putida KT2440 + Undecaprenyl_diphosphate in the periplasm. Pseudomonas LPS O antigen ligase periplasm, encoded by wzy [PP_4936].
- ATP [cytosol] + H2O [cytosol] + Lipopolysacharide LPS from P putida KT2440 [periplasm] → ADP [cytosol] + H [cytosol] + Lipopolysacharide LPS from P putida KT2440 [extra_organism] + Phosphate [cytosol]. P putida exopolysacharide LPS transport via ABC system periplasm to extracellular, encoded by PP_0954 and lptB [PP_0953] and PP_0955 and PP_0982 and PP_0983.
- Undecaprenyl diphospho 2 acetamido 2 deoxy D quinovose [cytosol] → Undecaprenyl diphospho 2 acetamido 2 deoxy D quinovose [periplasm]. O specific antigen B band Pputida transport via flipase, no gene assigned.
- H + Nicotinamide adenine dinucleotide phosphate reduced + UDP 2 acetamido 2 6 dideoxy D xylo 4 hexulose → NADP+ + UDP 2 acetamido 2 deoxy D quinovose in the cytosol. UDP 2 acetamido 2 6 dideoxy D xylo 4 hexulose, encoded by wbpV [PP_1803].

Genes: PP_1778, PP_1779, wzy, PP_0954, lptB, PP_0955, PP_0982, PP_0983, wbpZ, wbpY, wbpM, wbpV, wbpL